Biosynthesis of amino acids - Campylobacter fetus subsp. venerealis cfvi03/293
KEGG pathway cfv01230
Organism: Campylobacter fetus subsp. venerealis cfvi03/293 (Prokaryotes > Bacteria > Campylobacterota > Campylobacter)
Genes are placed on KEGG's reference pathway by orthology. The organism may not use every step.
Class: Pathway map

Valine/isoleucine biosynthesis, pyruvate => valine / 2-oxobutanoate => isoleucine (module M00019, complete in this genome)
(1) Pyruvate => (S)-2-Acetolactate. (S)-2-Acetolactate + CO2 <=> 2 Pyruvate (R00226, EC 2.2.1.6). Catalysed by acetolactate synthase I/II/III large subunit: ilvI (CFVI03293_0933); acetolactate synthase I/III small subunit: ilvH (CFVI03293_0932).
(2) (S)-2-Acetolactate <=> 3-Hydroxy-3-methyl-2-oxobutanoic acid (R05071, EC 1.1.1.86). Catalysed by ketol-acid reductoisomerase: ilvC (CFVI03293_1124).
(3) 3-Hydroxy-3-methyl-2-oxobutanoic acid => (R)-2,3-Dihydroxy-3-methylbutanoate. (R)-2,3-Dihydroxy-3-methylbutanoate + NADP+ <=> 3-Hydroxy-3-methyl-2-oxobutanoic acid + NADPH + H+ (R04440, EC 1.1.1.86). Catalysed by ketol-acid reductoisomerase: ilvC.
  Alternative to steps 2-3: (S)-2-Acetolactate => (R)-2,3-Dihydroxy-3-methylbutanoate. (R)-2,3-Dihydroxy-3-methylbutanoate + NADP+ <=> (S)-2-Acetolactate + NADPH + H+ (R04439, EC 1.1.1.86). Catalysed by ketol-acid reductoisomerase: ilvC.
(4) (R)-2,3-Dihydroxy-3-methylbutanoate => 3-Methyl-2-oxobutanoic acid. (R)-2,3-Dihydroxy-3-methylbutanoate <=> 3-Methyl-2-oxobutanoic acid + H2O (R04441, EC 4.2.1.9). Catalysed by dihydroxy-acid dehydratase: ilvD (CFVI03293_1772).
(5) 3-Methyl-2-oxobutanoic acid <=> L-Valine. L-Valine + 2-Oxoglutarate <=> 3-Methyl-2-oxobutanoic acid + L-Glutamate (R01214, EC 2.6.1.42). Catalysed by branched-chain amino acid aminotransferase: ilvE (CFVI03293_0303).
(6) New starting compound: 2-Oxobutanoate => (S)-2-Aceto-2-hydroxybutanoate. Pyruvate + 2-Oxobutanoate <=> (S)-2-Aceto-2-hydroxybutanoate + CO2 (R08648, EC 2.2.1.6). Catalysed by acetolactate synthase I/II/III large subunit: ilvI; acetolactate synthase I/III small subunit: ilvH.
(7) (S)-2-Aceto-2-hydroxybutanoate <=> (R)-3-Hydroxy-3-methyl-2-oxopentanoate (R05069, EC 1.1.1.86). Catalysed by ketol-acid reductoisomerase: ilvC.
(8) (R)-3-Hydroxy-3-methyl-2-oxopentanoate => (R)-2,3-Dihydroxy-3-methylpentanoate. (R)-2,3-Dihydroxy-3-methylpentanoate + NADP+ <=> (R)-3-Hydroxy-3-methyl-2-oxopentanoate + NADPH + H+ (R05068, EC 1.1.1.86). Catalysed by ketol-acid reductoisomerase: ilvC.
(9) (R)-2,3-Dihydroxy-3-methylpentanoate => (S)-3-Methyl-2-oxopentanoic acid. (R)-2,3-Dihydroxy-3-methylpentanoate <=> (S)-3-Methyl-2-oxopentanoic acid + H2O (R05070, EC 4.2.1.9). Catalysed by dihydroxy-acid dehydratase: ilvD.
(10) (S)-3-Methyl-2-oxopentanoic acid <=> L-Isoleucine. L-Isoleucine + 2-Oxoglutarate <=> (S)-3-Methyl-2-oxopentanoic acid + L-Glutamate (R02199, EC 2.6.1.42). Catalysed by branched-chain amino acid aminotransferase: ilvE.

Lysine biosynthesis, succinyl-DAP pathway, aspartate => lysine (module M00016, complete in this genome)
(1) L-Aspartate => 4-Phospho-L-aspartate. ATP + L-Aspartate <=> ADP + 4-Phospho-L-aspartate (R00480, EC 2.7.2.4). Catalysed by aspartate kinase: lysC (CFVI03293_1113).
(2) 4-Phospho-L-aspartate => L-Aspartate 4-semialdehyde. L-Aspartate 4-semialdehyde + Orthophosphate + NADP+ <=> 4-Phospho-L-aspartate + NADPH + H+ (R02291, EC 1.2.1.11). Catalysed by aspartate-semialdehyde dehydrogenase: asd (CFVI03293_1496).
(3) L-Aspartate 4-semialdehyde => (2S,4S)-4-Hydroxy-2,3,4,5-tetrahydrodipicolinate. L-Aspartate 4-semialdehyde + Pyruvate <=> (2S,4S)-4-Hydroxy-2,3,4,5-tetrahydrodipicolinate + H2O (R10147, EC 4.3.3.7). Catalysed by 4-hydroxy-tetrahydrodipicolinate synthase: dapA (CFVI03293_0963).
(4) (2S,4S)-4-Hydroxy-2,3,4,5-tetrahydrodipicolinate => 2,3,4,5-Tetrahydrodipicolinate. 2,3,4,5-Tetrahydrodipicolinate + NAD+ + H2O <=> (2S,4S)-4-Hydroxy-2,3,4,5-tetrahydrodipicolinate + NADH + H+ (R04198, EC 1.17.1.8). Catalysed by 4-hydroxy-tetrahydrodipicolinate reductase: dapB (CFVI03293_0297). Alternatively: 2,3,4,5-Tetrahydrodipicolinate + NADP+ + H2O <=> (2S,4S)-4-Hydroxy-2,3,4,5-tetrahydrodipicolinate + NADPH + H+ (R04199, EC 1.17.1.8). Catalysed by 4-hydroxy-tetrahydrodipicolinate reductase: dapB.
(5) 2,3,4,5-Tetrahydrodipicolinate => N-Succinyl-2-L-amino-6-oxoheptanedioate. Succinyl-CoA + 2,3,4,5-Tetrahydrodipicolinate + H2O <=> CoA + N-Succinyl-2-L-amino-6-oxoheptanedioate (R04365, EC 2.3.1.117). Catalysed by 2,3,4,5-tetrahydropyridine-2,6-dicarboxylate N-succinyltransferase: dapD (CFVI03293_0410).
(6) N-Succinyl-2-L-amino-6-oxoheptanedioate => N-Succinyl-LL-2,6-diaminoheptanedioate. N-Succinyl-LL-2,6-diaminoheptanedioate + 2-Oxoglutarate <=> N-Succinyl-2-L-amino-6-oxoheptanedioate + L-Glutamate (R04475, EC 2.6.1.17). Catalysed by acetylornithine/N-succinyldiaminopimelate aminotransferase: argD (CFVI03293_0829).
(7) N-Succinyl-LL-2,6-diaminoheptanedioate => LL-2,6-Diaminoheptanedioate. N-Succinyl-LL-2,6-diaminoheptanedioate + H2O <=> Succinate + LL-2,6-Diaminoheptanedioate (R02734, EC 3.5.1.18). Catalysed by succinyl-diaminopimelate desuccinylase: dapE (CFVI03293_0623).
(8) LL-2,6-Diaminoheptanedioate <=> meso-2,6-Diaminoheptanedioate (R02735, EC 5.1.1.7). Catalysed by diaminopimelate epimerase: dapF (CFVI03293_1826).
(9) meso-2,6-Diaminoheptanedioate => L-Lysine. meso-2,6-Diaminoheptanedioate <=> L-Lysine + CO2 (R00451, EC 4.1.1.20). Catalysed by diaminopimelate decarboxylase: lysA (CFVI03293_0271).

Histidine biosynthesis, PRPP => histidine (module M00026, complete in this genome)
(1) 5-Phospho-alpha-D-ribose 1-diphosphate => 1-(5-Phospho-D-ribosyl)-ATP. 1-(5-Phospho-D-ribosyl)-ATP + Diphosphate <=> ATP + 5-Phospho-alpha-D-ribose 1-diphosphate (R01071, EC 2.4.2.17). Catalysed by ATP phosphoribosyltransferase: hisG(S) (CFVI03293_1148).
(2) 1-(5-Phospho-D-ribosyl)-ATP => Phosphoribosyl-AMP. 1-(5-Phospho-D-ribosyl)-ATP + H2O <=> Phosphoribosyl-AMP + Diphosphate (R04035, EC 3.6.1.31). Catalysed by phosphoribosyl-AMP cyclohydrolase / phosphoribosyl-ATP pyrophosphohydrolase: hisIE (CFVI03293_0301).
(3) Phosphoribosyl-AMP => 5-(5-Phospho-D-ribosylaminoformimino)-1-(5-phosphoribosyl)-imidazole-4-carboxamide. Phosphoribosyl-AMP + H2O <=> 5-(5-Phospho-D-ribosylaminoformimino)-1-(5-phosphoribosyl)-imidazole-4-carboxamide (R04037, EC 3.5.4.19). Catalysed by phosphoribosyl-AMP cyclohydrolase / phosphoribosyl-ATP pyrophosphohydrolase: hisIE.
(4) 5-(5-Phospho-D-ribosylaminoformimino)-1-(5-phosphoribosyl)-imidazole-4-carboxamide <=> N-(5'-Phospho-D-1'-ribulosylformimino)-5-amino-1-(5''-phospho-D-ribosyl)-4-imidazolecarboxamide (R04640, EC 5.3.1.16). Catalysed by phosphoribosylformimino-5-aminoimidazole carboxamide ribotide isomerase: hisA (CFVI03293_1390).
(5) N-(5'-Phospho-D-1'-ribulosylformimino)-5-amino-1-(5''-phospho-D-ribosyl)-4-imidazolecarboxamide => D-erythro-1-(Imidazol-4-yl)glycerol 3-phosphate. N-(5'-Phospho-D-1'-ribulosylformimino)-5-amino-1-(5''-phospho-D-ribosyl)-4-imidazolecarboxamide + L-Glutamine <=> D-erythro-1-(Imidazol-4-yl)glycerol 3-phosphate + 1-(5'-Phosphoribosyl)-5-amino-4-imidazolecarboxamide + L-Glutamate (R04558, EC 4.3.2.10). Catalysed by imidazole glycerol-phosphate synthase subunit HisF: hisF (CFVI03293_1867); imidazole glycerol-phosphate synthase subunit HisH: hisH (CFVI03293_1391).
(6) D-erythro-1-(Imidazol-4-yl)glycerol 3-phosphate => 3-(Imidazol-4-yl)-2-oxopropyl phosphate. D-erythro-1-(Imidazol-4-yl)glycerol 3-phosphate <=> 3-(Imidazol-4-yl)-2-oxopropyl phosphate + H2O (R03457, EC 4.2.1.19). Catalysed by imidazoleglycerol-phosphate dehydratase: hisB (CFVI03293_1186).
(7) 3-(Imidazol-4-yl)-2-oxopropyl phosphate => L-Histidinol phosphate. L-Histidinol phosphate + 2-Oxoglutarate <=> 3-(Imidazol-4-yl)-2-oxopropyl phosphate + L-Glutamate (R03243, EC 2.6.1.9). Catalysed by histidinol-phosphate aminotransferase: hisC (CFVI03293_0268).
(8) L-Histidinol phosphate => L-Histidinol. L-Histidinol phosphate + H2O <=> L-Histidinol + Orthophosphate (R03013, EC 3.1.3.15). Catalysed by histidinol-phosphatase (PHP family): hisJ (CFVI03293_1009).
(9) L-Histidinol => L-Histidinal. L-Histidinol + NAD+ <=> L-Histidinal + NADH + H+ (R03012, EC 1.1.1.23). Catalysed by histidinol dehydrogenase: hisD (CFVI03293_0515).
(10) L-Histidinal => L-Histidine. L-Histidinal + H2O + NAD+ <=> L-Histidine + NADH + H+ (R01163, EC 1.1.1.23). Catalysed by histidinol dehydrogenase: hisD.

Shikimate pathway, phosphoenolpyruvate + erythrose-4P => chorismate (module M00022, complete in this genome)
(1) Phosphoenolpyruvate + D-Erythrose 4-phosphate => 2-Dehydro-3-deoxy-D-arabino-heptonate 7-phosphate. Phosphoenolpyruvate + D-Erythrose 4-phosphate + H2O <=> 2-Dehydro-3-deoxy-D-arabino-heptonate 7-phosphate + Orthophosphate (R01826, EC 2.5.1.54). Catalysed by 3-deoxy-7-phosphoheptulonate synthase: aroG (CFVI03293_0629).
(2) 2-Dehydro-3-deoxy-D-arabino-heptonate 7-phosphate => 3-Dehydroquinate. 2-Dehydro-3-deoxy-D-arabino-heptonate 7-phosphate <=> 3-Dehydroquinate + Orthophosphate (R03083, EC 4.2.3.4). Catalysed by 3-dehydroquinate synthase: aroB (CFVI03293_0895).
(3) 3-Dehydroquinate => 3-Dehydroshikimate. 3-Dehydroquinate <=> 3-Dehydroshikimate + H2O (R03084, EC 4.2.1.10). Catalysed by 3-dehydroquinate dehydratase II: aroD (CFVI03293_1539).
(4) 3-Dehydroshikimate => Shikimate. Shikimate + NADP+ <=> 3-Dehydroshikimate + NADPH + H+ (R02413, EC 1.1.1.25). Catalysed by shikimate dehydrogenase: aroE (CFVI03293_1135).
(5) Shikimate => Shikimate 3-phosphate. ATP + Shikimate <=> ADP + Shikimate 3-phosphate (R02412, EC 2.7.1.71). Catalysed by shikimate kinase: aroK (CFVI03293_1380).
(6) Shikimate 3-phosphate => 5-O-(1-Carboxyvinyl)-3-phosphoshikimate. Phosphoenolpyruvate + Shikimate 3-phosphate <=> Orthophosphate + 5-O-(1-Carboxyvinyl)-3-phosphoshikimate (R03460, EC 2.5.1.19). Catalysed by 3-phosphoshikimate 1-carboxyvinyltransferase: aroA (CFVI03293_1303).
(7) 5-O-(1-Carboxyvinyl)-3-phosphoshikimate => Chorismate. 5-O-(1-Carboxyvinyl)-3-phosphoshikimate <=> Chorismate + Orthophosphate (R01714, EC 4.2.3.5). Catalysed by chorismate synthase: aroC (CFVI03293_1761).

Tryptophan biosynthesis, chorismate => tryptophan (module M00023, complete in this genome)
(1) Chorismate => Anthranilate. Chorismate + Ammonia <=> Anthranilate + Pyruvate + H2O (R00985, EC 4.1.3.27). Catalysed by anthranilate synthase component I: trpE (CFVI03293_0348); anthranilate synthase/phosphoribosyltransferase: trpDG (CFVI03293_0349). Alternatively: Chorismate + L-Glutamine <=> Anthranilate + Pyruvate + L-Glutamate (R00986, EC 4.1.3.27). Catalysed by anthranilate synthase component I: trpE; anthranilate synthase/phosphoribosyltransferase: trpDG.
(2) Anthranilate => N-(5-Phospho-D-ribosyl)anthranilate. N-(5-Phospho-D-ribosyl)anthranilate + Diphosphate <=> Anthranilate + 5-Phospho-alpha-D-ribose 1-diphosphate (R01073, EC 2.4.2.18). Catalysed by anthranilate synthase/phosphoribosyltransferase: trpDG.
(3) N-(5-Phospho-D-ribosyl)anthranilate <=> 1-(2-Carboxyphenylamino)-1-deoxy-D-ribulose 5-phosphate (R03509, EC 5.3.1.24). Catalysed by phosphoribosylanthranilate isomerase: trpF (CFVI03293_0350).
(4) 1-(2-Carboxyphenylamino)-1-deoxy-D-ribulose 5-phosphate => Indoleglycerol phosphate. 1-(2-Carboxyphenylamino)-1-deoxy-D-ribulose 5-phosphate <=> Indoleglycerol phosphate + CO2 + H2O (R03508, EC 4.1.1.48). Catalysed by indole-3-glycerol phosphate synthase: trpC (CFVI03293_0636).
(5) Indoleglycerol phosphate => L-Tryptophan. L-Serine + Indoleglycerol phosphate <=> L-Tryptophan + D-Glyceraldehyde 3-phosphate + H2O (R02722, EC 4.2.1.20). Catalysed by tryptophan synthase alpha chain: trpA (CFVI03293_0352); tryptophan synthase beta chain: trpB (CFVI03293_0351).

Glycolysis, core module involving three-carbon compounds (module M00002, complete in this genome)
(1) Glycerone phosphate <=> D-Glyceraldehyde 3-phosphate. D-Glyceraldehyde 3-phosphate <=> Glycerone phosphate (R01015, EC 5.3.1.1). Catalysed by triosephosphate isomerase (TIM): tpiA (CFVI03293_1466).
(2) D-Glyceraldehyde 3-phosphate <=> 3-Phospho-D-glyceroyl phosphate. D-Glyceraldehyde 3-phosphate + Orthophosphate + NAD+ <=> 3-Phospho-D-glyceroyl phosphate + NADH + H+ (R01061, EC 1.2.1.12). Catalysed by glyceraldehyde 3-phosphate dehydrogenase (phosphorylating): gapA (CFVI03293_1468).
(3) 3-Phospho-D-glyceroyl phosphate <=> 3-Phospho-D-glycerate. ATP + 3-Phospho-D-glycerate <=> ADP + 3-Phospho-D-glyceroyl phosphate (R01512, EC 2.7.2.3). Catalysed by phosphoglycerate kinase: pgk (CFVI03293_1467).
(4) 3-Phospho-D-glycerate <=> 2-Phospho-D-glycerate. 2-Phospho-D-glycerate <=> 3-Phospho-D-glycerate (R01518, EC 5.4.2.12). Catalysed by 2,3-bisphosphoglycerate-independent phosphoglycerate mutase: pgm (CFVI03293_1399).
(5) 2-Phospho-D-glycerate <=> Phosphoenolpyruvate. 2-Phospho-D-glycerate <=> Phosphoenolpyruvate + H2O (R00658, EC 4.2.1.11). Catalysed by enolase 1/2/3: eno (CFVI03293_0201).
(6) Phosphoenolpyruvate => Pyruvate. ATP + Pyruvate <=> ADP + Phosphoenolpyruvate (R00200, EC 2.7.1.40). Catalysed by pyruvate kinase: pykF (CFVI03293_0626).

Threonine biosynthesis, aspartate => homoserine => threonine (module M00018, complete in this genome)
(1) L-Aspartate => 4-Phospho-L-aspartate. Reaction R00480 (lysC), as in step 1 of module M00016.
(2) 4-Phospho-L-aspartate => L-Aspartate 4-semialdehyde. Reaction R02291 (asd), as in step 2 of module M00016.
(3) L-Aspartate 4-semialdehyde => L-Homoserine. L-Homoserine + NAD+ <=> L-Aspartate 4-semialdehyde + NADH + H+ (R01773, EC 1.1.1.3). Catalysed by homoserine dehydrogenase: hom (CFVI03293_0292). Alternatively: L-Homoserine + NADP+ <=> L-Aspartate 4-semialdehyde + NADPH + H+ (R01775, EC 1.1.1.3). Catalysed by homoserine dehydrogenase: hom.
(4) L-Homoserine => O-Phospho-L-homoserine. ATP + L-Homoserine <=> ADP + O-Phospho-L-homoserine (R01771, EC 2.7.1.39). Catalysed by homoserine kinase: thrB (CFVI03293_1529).
(5) O-Phospho-L-homoserine => L-Threonine. O-Phospho-L-homoserine + H2O <=> L-Threonine + Orthophosphate (R01466, EC 4.2.3.1). Catalysed by threonine synthase: thrC (CFVI03293_1036).

Ornithine biosynthesis, glutamate => ornithine (module M00028, complete in this genome)
(1) L-Glutamate => N-Acetyl-L-glutamate. Acetyl-CoA + L-Glutamate <=> CoA + N-Acetyl-L-glutamate (R00259, EC 2.3.1.1). Catalysed by amino-acid N-acetyltransferase: CFVI03293_1181; glutamate N-acetyltransferase / amino-acid N-acetyltransferase: argJ (CFVI03293_0784).
(2) N-Acetyl-L-glutamate => N-Acetyl-L-glutamate 5-phosphate. ATP + N-Acetyl-L-glutamate <=> ADP + N-Acetyl-L-glutamate 5-phosphate (R02649, EC 2.7.2.8). Catalysed by acetylglutamate kinase: argB (CFVI03293_1035).
(3) N-Acetyl-L-glutamate 5-phosphate => N-Acetyl-L-glutamate 5-semialdehyde. N-Acetyl-L-glutamate 5-semialdehyde + Orthophosphate + NADP+ <=> N-Acetyl-L-glutamate 5-phosphate + NADPH + H+ (R03443, EC 1.2.1.38). Catalysed by N-acetyl-gamma-glutamyl-phosphate reductase: argC (CFVI03293_0327).
(4) N-Acetyl-L-glutamate 5-semialdehyde => N-Acetylornithine. N-Acetylornithine + 2-Oxoglutarate <=> N-Acetyl-L-glutamate 5-semialdehyde + L-Glutamate (R02283, EC 2.6.1.11). Catalysed by acetylornithine/N-succinyldiaminopimelate aminotransferase: argD.
(5) N-Acetylornithine => L-Ornithine. N-Acetylornithine + L-Glutamate <=> L-Ornithine + N-Acetyl-L-glutamate (R02282, EC 2.3.1.35). Catalysed by glutamate N-acetyltransferase / amino-acid N-acetyltransferase: argJ.

Pentose phosphate pathway, non-oxidative phase, fructose-6P => ribose-5P (module M00007, complete in this genome)
(1) D-Fructose 6-phosphate + D-Glyceraldehyde 3-phosphate <=> D-Erythrose 4-phosphate + D-Xylulose 5-phosphate (R01067, EC 2.2.1.1). Catalysed by transketolase: tkt (CFVI03293_0069), CFVI03293_1619, CFVI03293_1620.
(2) D-Erythrose 4-phosphate + D-Fructose 6-phosphate <=> Sedoheptulose 7-phosphate + D-Glyceraldehyde 3-phosphate. Sedoheptulose 7-phosphate + D-Glyceraldehyde 3-phosphate <=> D-Erythrose 4-phosphate + D-Fructose 6-phosphate (R08575, EC 2.2.1.2). Catalysed by transaldolase: tal (CFVI03293_0333).
(3) Sedoheptulose 7-phosphate + D-Glyceraldehyde 3-phosphate <=> D-Ribose 5-phosphate + D-Xylulose 5-phosphate (R01641, EC 2.2.1.1). Catalysed by transketolase: tkt, CFVI03293_1619, CFVI03293_1620.
(4) D-Xylulose 5-phosphate <=> D-Ribulose 5-phosphate. D-Ribulose 5-phosphate <=> D-Xylulose 5-phosphate (R01529, EC 5.1.3.1). Catalysed by ribulose-phosphate 3-epimerase: rpe (CFVI03293_0888).
(5) D-Ribulose 5-phosphate <=> D-Ribose 5-phosphate. D-Ribose 5-phosphate <=> D-Ribulose 5-phosphate (R01056, EC 5.3.1.6). Catalysed by ribose 5-phosphate isomerase B: rpiB (CFVI03293_1168).

Serine biosynthesis, glycerate-3P => serine (module M00020, complete in this genome)
(1) 3-Phospho-D-glycerate <=> 3-Phosphonooxypyruvate. 3-Phospho-D-glycerate + NAD+ <=> 3-Phosphonooxypyruvate + NADH + H+ (R01513, EC 1.1.1.95). Catalysed by D-3-phosphoglycerate dehydrogenase / 2-oxoglutarate reductase: serA (CFVI03293_1299).
(2) 3-Phosphonooxypyruvate <=> O-Phospho-L-serine. O-Phospho-L-serine + 2-Oxoglutarate <=> 3-Phosphonooxypyruvate + L-Glutamate (R04173, EC 2.6.1.52). Catalysed by phosphoserine aminotransferase: serC (CFVI03293_0254).
(3) O-Phospho-L-serine => L-Serine. O-Phospho-L-serine + H2O <=> L-Serine + Orthophosphate (R00582, EC 3.1.3.3). Catalysed by phosphoserine phosphatase: serB (CFVI03293_0332).

Citrate cycle, first carbon oxidation, oxaloacetate => 2-oxoglutarate (module M00010, complete in this genome)
(1) Oxaloacetate + Acetyl-CoA => Citrate. Citrate + CoA <=> Acetyl-CoA + H2O + Oxaloacetate (R00351, EC 2.3.3.1). Catalysed by citrate synthase: gltA (CFVI03293_0179).
(2) Citrate => Isocitrate. Citrate <=> cis-Aconitate + H2O (R01325, EC 4.2.1.3). Catalysed by aconitate hydratase 2 / 2-methylisocitrate dehydratase: acnB (CFVI03293_0762). Then: Isocitrate <=> cis-Aconitate + H2O (R01900, EC 4.2.1.3). Catalysed by aconitate hydratase 2 / 2-methylisocitrate dehydratase: acnB. Alternatively: Citrate <=> Isocitrate (R01324, EC 4.2.1.3). Catalysed by aconitate hydratase 2 / 2-methylisocitrate dehydratase: acnB.
(3) Isocitrate => 2-Oxoglutarate. Isocitrate + NADP+ <=> Oxalosuccinate + NADPH + H+ (R01899, EC 1.1.1.42). Catalysed by isocitrate dehydrogenase: icd (CFVI03293_0841). Then: Oxalosuccinate <=> 2-Oxoglutarate + CO2 (R00268, EC 1.1.1.42). Catalysed by isocitrate dehydrogenase: icd. Alternatively: Isocitrate + NADP+ <=> 2-Oxoglutarate + CO2 + NADPH + H+ (R00267, EC 1.1.1.42). Catalysed by isocitrate dehydrogenase: icd.

Proline biosynthesis, glutamate => proline (module M00015, complete in this genome)
(1) L-Glutamate => L-Glutamyl 5-phosphate. ATP + L-Glutamate <=> ADP + L-Glutamyl 5-phosphate (R00239, EC 2.7.2.11). Catalysed by glutamate 5-kinase: proB (CFVI03293_1569).
(2) L-Glutamyl 5-phosphate => L-Glutamate 5-semialdehyde. L-Glutamate 5-semialdehyde + Orthophosphate + NADP+ <=> L-Glutamyl 5-phosphate + NADPH + H+ (R03313, EC 1.2.1.41). Catalysed by glutamate-5-semialdehyde dehydrogenase: proA (CFVI03293_0630).
(3) L-Glutamate 5-semialdehyde => (S)-1-Pyrroline-5-carboxylate. L-Glutamate 5-semialdehyde <=> (S)-1-Pyrroline-5-carboxylate + H2O (R03314). Non-enzymatic.
(4) (S)-1-Pyrroline-5-carboxylate => L-Proline. L-Proline + NADP+ <=> (S)-1-Pyrroline-5-carboxylate + NADPH + H+ (R01251, EC 1.5.1.2). Catalysed by pyrroline-5-carboxylate reductase: proC (CFVI03293_1600).

Arginine biosynthesis, ornithine => arginine (module M00844, complete in this genome)
(1) Carbamoyl phosphate + L-Ornithine => L-Citrulline. Carbamoyl phosphate + L-Ornithine <=> Orthophosphate + L-Citrulline (R01398, EC 2.1.3.3). Catalysed by ornithine carbamoyltransferase: argF (CFVI03293_1604).
(2) L-Citrulline + L-Aspartate => N-(L-Arginino)succinate. ATP + L-Citrulline + L-Aspartate <=> AMP + Diphosphate + N-(L-Arginino)succinate (R01954, EC 6.3.4.5). Catalysed by argininosuccinate synthase: argG (CFVI03293_0907).
(3) N-(L-Arginino)succinate => L-Arginine + Fumarate. N-(L-Arginino)succinate <=> Fumarate + L-Arginine (R01086, EC 4.3.2.1). Catalysed by argininosuccinate lyase: argH (CFVI03293_1345).

Cysteine biosynthesis, serine => cysteine (module M00021, complete in this genome)
(1) L-Serine => O-Acetyl-L-serine. L-Serine + Acetyl-CoA <=> O-Acetyl-L-serine + CoA (R00586, EC 2.3.1.30). Catalysed by serine O-acetyltransferase: cysE (CFVI03293_0856).
(2) O-Acetyl-L-serine + Hydrogen sulfide => L-Cysteine. O-Acetyl-L-serine + Hydrogen sulfide <=> L-Cysteine + Acetate (R00897, EC 2.5.1.47). Catalysed by cysteine synthase: cysK (CFVI03293_0833).

Methionine biosynthesis, aspartate => homoserine => methionine (module M00017, partly present)
(1) L-Aspartate => 4-Phospho-L-aspartate. Reaction R00480 (lysC), as in step 1 of module M00016.
(2) 4-Phospho-L-aspartate => L-Aspartate 4-semialdehyde. Reaction R02291 (asd), as in step 2 of module M00016.
(3) L-Aspartate 4-semialdehyde => L-Homoserine. Reaction R01773 (hom), as in step 3 of module M00018. Alternatively: Reaction R01775 (hom), as in step 3 of module M00018.
(4) L-Homoserine => O-Succinyl-L-homoserine. Succinyl-CoA + L-Homoserine <=> CoA + O-Succinyl-L-homoserine (R01777, EC 2.3.1.46). Catalysed by homoserine O-acetyltransferase/O-succinyltransferase: metX (CFVI03293_0609).
(5) O-Succinyl-L-homoserine => L-Cystathionine. Reaction R03260. No gene is listed for this step.
(6) From the product of step 3: L-Homoserine => O-Phospho-L-homoserine. Reaction R01771 (thrB), as in step 4 of module M00018.
(7) O-Phospho-L-homoserine => L-Cystathionine. Reaction R13363. No gene is listed for this step.
(8) L-Cystathionine => L-Homocysteine. Reaction R01286. No gene is listed for this step.
(9) L-Homocysteine => L-Methionine. 5-Methyltetrahydropteroyltri-L-glutamate + L-Homocysteine <=> Tetrahydropteroyltri-L-glutamate + L-Methionine (R04405, EC 2.1.1.14). Catalysed by 5-methyltetrahydropteroyltriglutamate--homocysteine methyltransferase: metE (CFVI03293_0874).

Tyrosine biosynthesis, chorismate => HPP => tyrosine (module M00025, partly present)
(1) Chorismate <=> Prephenate (R01715, EC 5.4.99.5). Catalysed by chorismate mutase / prephenate dehydratase: pheA (CFVI03293_0269).
(2) Prephenate => 3-(4-Hydroxyphenyl)pyruvate. Prephenate + NAD+ <=> 3-(4-Hydroxyphenyl)pyruvate + CO2 + NADH + H+ (R01728, EC 1.3.1.12). Catalysed by prephenate dehydrogenase: tyrA (CFVI03293_1534).
(3) 3-(4-Hydroxyphenyl)pyruvate => L-Tyrosine. L-Tyrosine + 2-Oxoglutarate <=> 3-(4-Hydroxyphenyl)pyruvate + L-Glutamate (R00734, EC 2.6.1.1, 2.6.1.9). Catalysed by aspartate aminotransferase: aspB (CFVI03293_0855); histidinol-phosphate aminotransferase: hisC.

Isoleucine biosynthesis, pyruvate => 2-oxobutanoate (module M00535, partly present)
(1) Pyruvate => (R)-2-Methylmalate. Reaction R07399. No gene is listed for this step.
(2) (R)-2-Methylmalate => 2-Methylmaleate. (R)-2-Methylmalate <=> 2-Methylmaleate + H2O (R03896, EC 4.2.1.35). Catalysed by 3-isopropylmalate/(R)-2-methylmalate dehydratase large subunit: leuC (CFVI03293_0196); 3-isopropylmalate/(R)-2-methylmalate dehydratase small subunit: leuD (CFVI03293_0739).
(3) 2-Methylmaleate => D-erythro-3-Methylmalate. 2-Methylmaleate + H2O <=> D-erythro-3-Methylmalate (R03898, EC 4.2.1.35). Catalysed by 3-isopropylmalate/(R)-2-methylmalate dehydratase large subunit: leuC; 3-isopropylmalate/(R)-2-methylmalate dehydratase small subunit: leuD.
(4) D-erythro-3-Methylmalate => 2-Oxobutanoate. 2-Oxobutanoate + CO2 + NADH + H+ <=> D-erythro-3-Methylmalate + NAD+ (R00994, EC 1.1.1.85). Catalysed by 3-isopropylmalate dehydrogenase: leuB (CFVI03293_0740).

Further reactions
  L-Threonine => 2-Oxobutanoate. L-Threonine <=> 2-Oxobutanoate + Ammonia (R00996, EC 4.3.1.19). Catalysed by threonine dehydratase: ilvA (CFVI03293_0710).
  L-Methionine => S-Adenosyl-L-methionine. Orthophosphate + Diphosphate + S-Adenosyl-L-methionine <=> ATP + L-Methionine + H2O (R00177, EC 2.5.1.6). Catalysed by S-adenosylmethionine synthetase: metK (CFVI03293_0688).
  S-Ribosyl-L-homocysteine => L-Homocysteine. S-Ribosyl-L-homocysteine <=> (S)-4,5-Dihydroxypentane-2,3-dione + L-Homocysteine (R01291, EC 4.4.1.21). Catalysed by S-ribosylhomocysteine lyase: luxS (CFVI03293_0113).
  D-Fructose 1,6-bisphosphate <=> D-Glyceraldehyde 3-phosphate. D-Fructose 1,6-bisphosphate <=> Glycerone phosphate + D-Glyceraldehyde 3-phosphate (R01068, EC 4.1.2.13). Catalysed by fructose-bisphosphate aldolase, class II: fbaA (CFVI03293_0511).
  Prephenate => Phenylpyruvate. Prephenate <=> Phenylpyruvate + H2O + CO2 (R01373, EC 4.2.1.51). Catalysed by chorismate mutase / prephenate dehydratase: pheA.
  Phenylpyruvate => L-Phenylalanine. L-Phenylalanine + 2-Oxoglutarate <=> Phenylpyruvate + L-Glutamate (R00694, EC 2.6.1.1, 2.6.1.9). Catalysed by aspartate aminotransferase: aspB; histidinol-phosphate aminotransferase: hisC.
  L-Arogenate => L-Phenylalanine. L-Arogenate <=> L-Phenylalanine + H2O + CO2 (R00691, EC 4.2.1.51). Catalysed by chorismate mutase / prephenate dehydratase: pheA.
  D-Ribose 5-phosphate => 5-Phospho-alpha-D-ribose 1-diphosphate. ATP + D-Ribose 5-phosphate <=> AMP + 5-Phospho-alpha-D-ribose 1-diphosphate (R01049, EC 2.7.6.1). Catalysed by ribose-phosphate pyrophosphokinase: prs (CFVI03293_1511).
  Pyruvate => Oxaloacetate. ATP + Pyruvate + HCO3- <=> ADP + Orthophosphate + Oxaloacetate (R00344, EC 6.4.1.1). Catalysed by pyruvate carboxylase subunit A: pycA (CFVI03293_0644); pyruvate carboxylase subunit B: pycB (CFVI03293_1343).
  3-Methyl-2-oxobutanoic acid => alpha-Isopropylmalate. alpha-Isopropylmalate + CoA <=> Acetyl-CoA + 3-Methyl-2-oxobutanoic acid + H2O (R01213, EC 2.3.3.13). Catalysed by 2-isopropylmalate synthase: CFVI03293_0658, leuA (CFVI03293_1384).
  alpha-Isopropylmalate => (2R,3S)-3-Isopropylmalate. (2R,3S)-3-Isopropylmalate <=> alpha-Isopropylmalate (R10170, EC 4.2.1.33). Catalysed by 3-isopropylmalate/(R)-2-methylmalate dehydratase large subunit: leuC; 3-isopropylmalate/(R)-2-methylmalate dehydratase small subunit: leuD.
  (2R,3S)-3-Isopropylmalate => 4-Methyl-2-oxopentanoate. (2R,3S)-3-Isopropylmalate + NAD+ <=> 4-Methyl-2-oxopentanoate + CO2 + NADH + H+ (R10052, EC 1.1.1.85). Catalysed by 3-isopropylmalate dehydrogenase: leuB.
  L-Aspartate <=> Oxaloacetate. L-Aspartate + 2-Oxoglutarate <=> Oxaloacetate + L-Glutamate (R00355, EC 2.6.1.1). Catalysed by aspartate aminotransferase: aspB.
  L-Aspartate => L-Asparagine. ATP + L-Aspartate + L-Glutamine + H2O <=> AMP + Diphosphate + L-Asparagine + L-Glutamate (R00578, EC 6.3.5.4). Catalysed by asparagine synthase (glutamine-hydrolysing): CFVI03293_1635, CFVI03293_1641.
  L-Glutamate => L-Glutamine. ATP + L-Glutamate + Ammonia <=> ADP + Orthophosphate + L-Glutamine (R00253, EC 6.3.1.2). Catalysed by glutamine synthetase: glnA (CFVI03293_1010).
  L-Glutamine => L-Glutamate. 2 L-Glutamate + NADP+ <=> L-Glutamine + 2-Oxoglutarate + NADPH + H+ (R00114, EC 1.4.1.13). Catalysed by glutamate synthase (NADPH) large chain: gltB (CFVI03293_1521); glutamate synthase (NADPH) small chain: gltD (CFVI03293_1520).
  Glycine <=> L-Serine. 5,10-Methylenetetrahydrofolate + Glycine + H2O <=> Tetrahydrofolate + L-Serine (R00945, EC 2.1.2.1). Catalysed by glycine hydroxymethyltransferase: glyA (CFVI03293_1138).
  L-Serine => Pyruvate. L-Serine <=> Pyruvate + Ammonia (R00220, EC 4.3.1.19). Catalysed by threonine dehydratase: ilvA.
  (S)-1-Pyrroline-5-carboxylate => L-Proline. L-Proline + NAD+ <=> (S)-1-Pyrroline-5-carboxylate + NADH + H+ (R01248, EC 1.5.1.2). Catalysed by pyrroline-5-carboxylate reductase: proC.
  O-Phospho-L-serine => L-Cysteine. O-Phospho-L-serine + Hydrogen sulfide <=> L-Cysteine + Orthophosphate (R07274, EC 2.5.1.47). Catalysed by cysteine synthase: cysK.
  L-Histidinol => L-Histidine. L-Histidinol + 2 NAD+ + H2O <=> L-Histidine + 2 NADH + 2 H+ (R01158, EC 1.1.1.23). Catalysed by histidinol dehydrogenase: hisD.
  L-Leucine <=> 4-Methyl-2-oxopentanoate. L-Leucine + 2-Oxoglutarate <=> 4-Methyl-2-oxopentanoate + L-Glutamate (R01090, EC 2.6.1.42). Catalysed by branched-chain amino acid aminotransferase: ilvE.

Modules complete in this genome
  Valine/isoleucine biosynthesis, pyruvate => valine / 2-oxobutanoate => isoleucine (M00019)
  Serine biosynthesis, glycerate-3P => serine (M00020)
  Cysteine biosynthesis, serine => cysteine (M00021)
  Shikimate pathway, phosphoenolpyruvate + erythrose-4P => chorismate (M00022)
  Tryptophan biosynthesis, chorismate => tryptophan (M00023)
  Histidine biosynthesis, PRPP => histidine (M00026)
  Ornithine biosynthesis, glutamate => ornithine (M00028)
  Citrate cycle, first carbon oxidation, oxaloacetate => 2-oxoglutarate (M00010)
  Glycolysis, core module involving three-carbon compounds (M00002)
  PRPP biosynthesis, ribose-5P => PRPP (M00005)
  Pentose phosphate pathway, non-oxidative phase, fructose-6P => ribose-5P (M00007)
  Proline biosynthesis, glutamate => proline (M00015)
  Lysine biosynthesis, succinyl-DAP pathway, aspartate => lysine (M00016)
  Threonine biosynthesis, aspartate => homoserine => threonine (M00018)
  Isoleucine biosynthesis, threonine => 2-oxobutanoate => isoleucine (M00570)
  Leucine biosynthesis, 2-oxoisovalerate => 2-oxoisocaproate (M00432)
  Arginine biosynthesis, ornithine => arginine (M00844)
